Vitamin B6 metabolism in Erwinia amylovora CFBP1430
Subsystem of KBase model GCF_000091565.1, a genome-scale metabolic model of Erwinia amylovora CFBP1430. It holds 12 reactions and 9 genes.
The model file names no subsystems; reactions are grouped by the subsystem or pathway that their identifiers have in BiGG, VMH, KEGG or MetaCyc, so a group may be only a fragment of its pathway.

- 1-deoxy-D-xylulose5-phosphate + 3-Amino-2-oxopropyl phosphate -> 2 H2O + Phosphate + H+ + Pyridoxine phosphate in the cytosol. pyridoxine 5'-phosphate synthase (EC 2.6.99.2), encoded by EAMY_RS29440.
- ATP + Pyridoxol <-> ADP + H+ + Pyridoxine phosphate in the cytosol. ATP:pyridoxine 5'-phosphotransferase (EC 2.7.1.-, 2.7.1.35), encoded by EAMY_RS25355.
- O2 + Pyridoxine phosphate -> Pyridoxal phosphate + H2O2 in the cytosol. Pyridoxine 5-phosphate:oxygen oxidoreductase (deaminating) (EC 1.4.3.5), encoded by EAMY_RS25345.
- ATP + Pyridoxal <-> ADP + Pyridoxal phosphate + H+ in the cytosol. ATP:pyridoxal 5'-phosphotransferase (EC 2.7.1.35), encoded by EAMY_RS25355.
- H2O + NAD + D-Erythrose4-phosphate -> NADH + 2 H+ + 4-Phosphoerythronate in the cytosol. D-erythrose 4-phosphate:NAD+ oxidoreductase (EC 1.2.1.72), encoded by EAMY_RS26505 or EAMY_RS20295.
- NAD + 4-Phosphoerythronate <-> NADH + H+ + 2-Oxo-3-hydroxy-4-phosphobutanoate in the cytosol. 4-phospho-D-erythronate:NAD+ 2-oxidoreductase (EC 1.1.1.290), encoded by EAMY_RS28470.
- 2-Oxoglutarate + 4-(Phosphonooxy)-threonine <-> L-Glutamate + 2-Oxo-3-hydroxy-4-phosphobutanoate in the cytosol. O-Phospho-4-hydroxy-L-threonine:2-oxoglutarate aminotransferase (EC 2.6.1.52), encoded by EAMY_RS23685.
- NAD + 4-(Phosphonooxy)-threonine <-> NADH + H+ + 2-Amino-3-oxo-4-phosphonooxybutyrate in the cytosol. NAD-dependent threonine 4-phosphate dehydrogenase (EC 1.1.1.262), encoded by EAMY_RS30835.
- H2O + 4-(Phosphonooxy)-threonine -> Phosphate + 4-Hydroxy-L-threonine in the cytosol. O-Phospho-4-hydroxy-L-threonine phospho-lyase (adding water) (EC 4.2.3.1), encoded by EAMY_RS30950.
- ATP + PM <-> ADP + H+ + Pyridoxamine phosphate in the cytosol. ATP:pyridoxal 5'-phosphotransferase (EC 2.7.1.35), encoded by EAMY_RS25355.
- H2O + O2 + Pyridoxamine phosphate -> NH3 + Pyridoxal phosphate + H2O2 in the cytosol. Pyridoxamine-5'-phosphate:oxygen oxidoreductase (deaminating) (EC 1.4.3.5), encoded by EAMY_RS25345.
- L-Glutamine + Glyceraldehyde3-phosphate + D-Ribulose5-phosphate -> 3 H2O + Phosphate + Pyridoxal phosphate + L-Glutamate + H+ in the cytosol. Pyridoxal 5-phosphate synthase, no gene assigned.